Glycine and Serine Metabolism in an organism or community that the file does not name
Subsystem of target_model_temp_malcoa (kaist-sbml/gem), a genome-scale metabolic model of an organism or community that the file does not name. It holds 8 reactions and 13 genes.

- ATP + (R)-Glycerate → H+ + ADP + D-Glycerate 2-phosphate in the cytoplasm. glycerate kinase (EC 2.7.1.165, 2.7.1.31), encoded by SVEN_RS31185.
- 3-Phospho-D-glycerate + NAD+ → NADH + 3-Phosphohydroxypyruvate + H+ in the cytoplasm. phosphoglycerate dehydrogenase (EC 1.1.1.95), encoded by SVEN_RS25750 or SVEN_RS17355.
- 3-Phosphohydroxypyruvate + L-Glutamate → O-Phospho-L-serine + 2-Oxoglutarate in the cytoplasm. phosphoserine transaminase (EC 2.6.1.52), encoded by SVEN_RS20645.
- H2O + O-Phospho-L-serine → L-Serine + Phosphate in the cytoplasm. phosphoserine phosphatase (L-serine) (EC 3.1.3.3), encoded by SVEN_RS07070.
- L-Serine + 5,6,7,8-Tetrahydrofolate → Glycine + H2O + 5,10-Methylenetetrahydrofolate in the cytoplasm. glycine hydroxymethyltransferase, encoded by SVEN_RS24890 or SVEN_RS22395 or SVEN_RS25515 or SVEN_RS24890 or SVEN_RS22395 or SVEN_RS25515.
- Acetyl-CoA + Glycine ⇌ L-2-Amino-3-oxobutanoate + CoA in the cytoplasm. glycine C-acetyltransferase (EC 2.3.1.29, 2.3.1.37), encoded by SVEN_RS04080 or SVEN_RS01470.
- L-Serine → Ammonium + Pyruvate in the cytoplasm. L-serine deaminase (EC 4.3.1.15, 4.3.1.17, 4.3.1.19), encoded by SVEN_RS22930 or SVEN_RS25510.
- L-Threonine + NAD+ → NADH + H+ + L-2-Amino-3-oxobutanoate in the cytoplasm. L-threonine dehydrogenase (EC 1.1.1.103), encoded by SVEN_RS01475.

Genes: SVEN_RS24890, SVEN_RS22395, SVEN_RS25515, SVEN_RS04080, SVEN_RS01470, SVEN_RS31185, SVEN_RS25750, SVEN_RS17355, SVEN_RS20645, SVEN_RS07070, SVEN_RS22930, SVEN_RS25510, SVEN_RS01475